One subsystem of Allomuricauda_algicola (AuReMe/HoloInteract), a genome-scale metabolic model of Flagellimonas algicola: 4 reactions and 5 genes.

- 2 NADP+ + coenzyme A + (R)-mevalonate <=> 2 H+ + 2 NADPH + (S)-3-hydroxy-3-methylglutaryl-CoA in the cytosol. hydroxymethylglutaryl-CoA reductase (NADPH), encoded by FGG15_RS15570.
- 2 acetyl-CoA <=> acetoacetyl-CoA + coenzyme A in the cytosol. acetyl-CoA C-acyltransferase, encoded by (FGG15_RS05220) or (FGG15_RS00655).
- 3-methylbut-3-en-1-yl diphosphate <=> prenyl diphosphate in the cytosol. isopentenyl-diphosphate Delta-isomerase, encoded by FGG15_RS18620.
- (R)-mevalonate + ATP <=> H+ + (R)-5-phosphomevalonate + ADP in the cytosol. mevalonate kinase, encoded by FGG15_RS15075.

Subsystem: mevalonate pathway IV (archaea)